Selenocompound metabolism in Pseudohaemophilus parahaemolyticus
Subsystem of 735.10 (emmamglass/ProbioticsAndWomensHealth), a genome-scale metabolic model of Pseudohaemophilus parahaemolyticus. It holds 9 reactions and 23 genes.
The model file names no subsystems; reactions are grouped by the subsystem or pathway that their identifiers have in BiGG, VMH, KEGG or MetaCyc, so a group may be only a fragment of its pathway.
The model names genes by KEGG entries, such as fer:FNB15_04195. These are probably homologs, not this organism's own genes.

1. ATP:selenate adenylyltransferase, EC 2.7.7.4
   Selenate + ATP ⇌ PPi + Adenylylselenate  (cytosol)
   Genes: fer:FNB15_04195 or sno:Snov_3279 or vta:A2771 or goh:B932_1238 or cad:Curi_c25190 or alus:STSP2_00020 or rpe:RPE_1761

2. Hydrogen selenide:NADP+ oxidoreductase, EC 1.8.1.-, 1.8.1.9
   Selenite + 3 NADPH + 4 H+ ⇌ 3 H2O + 3 NADP + Selenide  (cytosol)
   Genes: hpaa:E5Q53_09350 or halr:EFA46_010485 or psim:KR76_26690 or hjt:DVR14_15190 or drm:Dred_2670

3. Selenide,Water Dikinase, EC 2.7.9.3
   ATP + Selenide + H2O ⇌ Phosphate + AMP + H+ + Selenophosphate  (cytosol)
   Genes: hpaa:E5Q53_02265 or spiz:GJ672_01335

4. Selenocysteine synthase, EC 2.9.1.1
   L-Seryl-tRNA(Sec) + Selenophosphate ⇌ L-Selenocysteinyl-tRNA(Sec) + Phosphate + 2 H+  (cytosol)
   Genes: hpaa:E5Q53_06020

5. methaneselenol:NADP+ oxidoreductase, EC 1.8.1.9
   Methylselenic acid + 2 NADPH + 3 H+ ⇌ Methaneselenol + 2 H2O + 2 NADP  (cytosol)
   Genes: hpaa:E5Q53_09350 or halr:EFA46_010485 or psim:KR76_26690 or hjt:DVR14_15190 or drm:Dred_2670

6. Selenomethionine methanethiol-lyase (deaminating), EC 4.4.1.1, 4.4.1.11
   Selenomethionine + H2O ⇌ Methaneselenol + NH3 + 2-Oxobutyrate  (cytosol)
   Genes: cbi:CLJ_B0032

7. O-phosphorylhomoserine phosphate-lyase (adding selenocysteine), EC 2.5.1.48
   O-Phosphorylhomoserine + Selenocysteine ⇌ Phosphate + Selenocystathionine  (cytosol)
   Genes: hpaa:E5Q53_00540

8. Selenocystathionine L-homocysteine-lyase (deaminating), EC 4.4.1.8
   Selenocystathionine + H2O ⇌ NH3 + Pyruvate + Selenohomocysteine  (cytosol)
   Genes: hpaa:E5Q53_08930

9. 5-methyltetrahydropteroyltri-L-glutamate:L-selenohomocysteine Se-methyltransferase, EC 2.1.1.13, 2.1.1.14
   5-Methyltetrahydropteroyltri-L-glutamate + Selenohomocysteine ⇌ Tetrahydropteroyltri-L-glutamate + Selenomethionine  (cytosol)
   Genes: hay:C3V42_03040 or hay:C3V42_00070 or daa:AKL17_2636 or hpaa:E5Q53_01840 or hpaa:E5Q53_01445